L-lysine biosynthesis VI in an organism or community that the file does not name
Subsystem of BA (cumbof/muODE), a genome-scale metabolic model of an organism or community that the file does not name. It holds 7 reactions and 4 genes.

1. ATP:L-aspartate 4-phosphotransferase, EC 2.7.2.4
   ATP + L-Aspartate <=> ADP + 4-Phospho-L-aspartate  (cytosol)
   KEGG R00480; MetaNetX MNXR96085

2. L-Aspartate-4-semialdehyde:NADP+ oxidoreductase (phosphorylating), EC 1.2.1.11
   Phosphate + NADP + L-Aspartate4-semialdehyde <=> H+ + NADPH + 4-Phospho-L-aspartate  (cytosol)
   Genes: AP009256_1_150
   KEGG R02291; MetaNetX MNXR96039

3. L-Aspartate-4-semialdehyde hydro-lyase (adding pyruvate and cyclizing), EC 4.3.3.7
   Pyruvate + L-Aspartate4-semialdehyde => H2O + H+ + (2S,4S)-4-Hydroxy-2,3,4,5-tetrahydrodipicolinate  (cytosol)
   Genes: AP009256_1_1349

4. 2,3,4,5-Tetrahydrodipicolinate:NAD+ oxidoreductase, EC 1.17.1.8
   H+ + NADH + (2S,4S)-4-Hydroxy-2,3,4,5-tetrahydrodipicolinate => H2O + NAD + tetrahydrodipicolinate  (cytosol)
   Genes: AP009256_1_1355

5. 2,3,4,5-Tetrahydrodipicolinate:NADP+ oxidoreductase, EC 1.17.1.8
   H+ + NADPH + (2S,4S)-4-Hydroxy-2,3,4,5-tetrahydrodipicolinate => H2O + NADP + tetrahydrodipicolinate  (cytosol)
   Genes: AP009256_1_1355

6. LL-2,6-Diaminoheptanedioate 2-epimerase, EC 5.1.1.7
   LL-2,6-Diaminopimelate <=> meso-2,6-Diaminopimelate  (cytosol)
   KEGG R02735; MetaNetX MNXR97143

7. meso-2,6-diaminoheptanedioate carboxy-lyase (L-lysine-forming), EC 4.1.1.20
   H+ + meso-2,6-Diaminopimelate => CO2 + L-Lysine  (cytosol)
   Genes: AP009256_1_1472
   KEGG R00451; MetaNetX MNXR97141